One subsystem of Path2Models BMID000000140485, a genome-scale metabolic model of Atopobium parvulum (strain ATCC 33793 / DSM 20469 / JCM 10300 / VPI 0546): 25 reactions and 15 genes.
The model assigns no subsystems; reactions are grouped by the KEGG pathway of their KEGG reaction, so a group may be only a fragment of its pathway. Arrows are two-way because the pipeline did not curate directions.

reaction | equation | compartment | EC | gene rule | PMID
5,10-Methylenetetrahydrofolate:dUMP C-methyltransferase | (6R)-5,10-methylenetetrahydrofolate + dUMP <-> dTMP + dihydrofolate(2-) | intracellular | 2.1.1.45 | thyA [Apar_0632] or MetaCyc_GH57_654_MONOMER | -
5,6,7,8-tetrahydrofolate:NAD+ oxidoreductase | H(+) + NADH(2-) + dihydrofolate(2-) <-> (6S)-5,6,7,8-tetrahydrofolate + NAD(+) | intracellular | 1.5.1.3 | APAR_RS03255 [Apar_0631] | -
dihydrofolate:NAD+ oxidoreductase | H(+) + NADH(2-) + folate <-> dihydrofolate(2-) + NAD(+) | intracellular | 1.5.1.3 | APAR_RS03255 [Apar_0631] | -
5,6,7,8-tetrahydrofolate:NADP+ oxidoreductase | H(+) + dihydrofolate(2-) + NADPH <-> NADP(+) + (6S)-5,6,7,8-tetrahydrofolate | intracellular | 1.5.1.3 | APAR_RS03255 [Apar_0631] or MetaCyc_GH57_645_MONOMER | -
dihydrofolate:NADP+ oxidoreductase | H(+) + NADPH + folate <-> dihydrofolate(2-) + NADP(+) | intracellular | 1.5.1.3 | APAR_RS03255 [Apar_0631] | -
5,10-methylenetetrahydrofolate:NADP+ oxidoreductase | (6R)-5,10-methylenetetrahydrofolate + NADP(+) <-> (6R)-5,10-methenyltetrahydrofolate + NADPH | intracellular | 1.5.1.5 | APAR_RS03215 [Apar_0623] or MetaCyc_GH57_645_MONOMER | -
R04326 | H2O + N(1)-(5-phospho-D-ribosyl)glycinamide(1-) + (6R)-5,10-methenyltetrahydrofolate <-> 2 H(+) + N(2)-formyl-N(1)-(5-phospho-D-ribosyl)glycinamide(2-) + (6S)-5,6,7,8-tetrahydrofolate | intracellular | 2.1.2.2 | purN [Apar_0035] | -
10-Formyltetrahydrofolate:5'-phosphoribosylglycinamide formyltransferase | H(+) + N(2)-formyl-N(1)-(5-phospho-D-ribosyl)glycinamide(2-) + (6S)-5,6,7,8-tetrahydrofolate <-> 10-formyltetrahydrofolate(2-) + N(1)-(5-phospho-D-ribosyl)glycinamide(1-) | intracellular | 2.1.2.2 | purN [Apar_0035] or APAR_RS03205 [Apar_0621] or purH [Apar_1330] or MetaCyc_GH57_39_MONOMER | -
10-Formyltetrahydrofolate:5'-phosphoribosyl-5-amino-4-imidazolecarboxamide formyltransferase | 10-formyltetrahydrofolate(2-) + 5-amino-1-(5-phospho-D-ribosyl)imidazole-4-carboxamide(2-) <-> 5-formamido-1-(5-phospho-D-ribosyl)imidazole-4-carboxamide(2-) + (6S)-5,6,7,8-tetrahydrofolate | intracellular | 2.1.2.3 | purH [Apar_1330] or purN [Apar_0035] or APAR_RS03205 [Apar_0621] or MetaCyc_GH57_1377_MONOMER | -
S-aminomethyldihydrolipoylprotein:(6S)-tetrahydrofolate aminomethyltransferase (ammonia-forming) | NH4(+) + dihydrolipoylprotein + (6R)-5,10-methylenetetrahydrofolate <-> (6S)-5,6,7,8-tetrahydrofolate + S(8)-aminomethyldihydrolipoylprotein | intracellular | 2.1.2.10 | APAR_RS03870 [Apar_0751] | -
10-Formyltetrahydrofolate:L-methionyl-tRNA N-formyltransferase | (6S)-5,6,7,8-tetrahydrofolate + N-formylmethionyl-tRNA(fMet) <-> 10-formyltetrahydrofolate(2-) + Met-tRNA(Met) | intracellular | 2.1.2.9 | fmt [Apar_0867] | -
5,10-Methenyltetrahydrofolate 5-hydrolase (decyclizing) | H2O + (6R)-5,10-methenyltetrahydrofolate <-> H(+) + 10-formyltetrahydrofolate(2-) | intracellular | 3.5.4.9, 6.3.4.3 | APAR_RS03215 [Apar_0623] or MetaCyc_GH57_645_MONOMER | -
Formate:tetrahydrofolate ligase (ADP-forming) | ATP + formate + (6S)-5,6,7,8-tetrahydrofolate <-> 10-formyltetrahydrofolate(2-) + ADP + phosphate | intracellular | 3.5.4.9, 6.3.4.3 | APAR_RS03205 [Apar_0621] or purN [Apar_0035] or purH [Apar_1330] or MetaCyc_GH57_643_MONOMER | -
10-Formyltetrahydrofolate amidohydrolase | H2O + 10-formyltetrahydrofolate(2-) <-> H(+) + formate + (6S)-5,6,7,8-tetrahydrofolate | intracellular | 3.5.1.10 | MetaCyc_GH57_39_MONOMER | -
5,6,7,8-tetrahydrofolate:NAD+ oxidoreductase | 2 H(+) + 2 NADH(2-) + folate <-> (6S)-5,6,7,8-tetrahydrofolate + 2 NAD(+) | intracellular | 1.5.1.3 | APAR_RS03255 [Apar_0631] | -
5,10-methylenetetrahydrofolate:NAD+ oxidoreductase | (6R)-5,10-methylenetetrahydrofolate + NAD(+) <-> NADH(2-) + (6R)-5,10-methenyltetrahydrofolate | intracellular | 1.5.1.15, 1.5.1.5 | APAR_RS03215 [Apar_0623] or MetaCyc_GH57_645_MONOMER | -
5-Formyltetrahydrofolate cyclo-ligase (ADP-forming) | H(+) + ATP + 5-Formyltetrahydrofolate <-> H(+) + (6R)-5,10-methenyltetrahydrofolate + ADP + phosphate | intracellular | 6.3.3.2 | APAR_RS03380 [Apar_0658] | -
S-Aminomethyldihydrolipoylprotein:(6S)-tetrahydrofolate aminomethyltransferase (ammonia-forming) | H2O + (6R)-5,10-methenyltetrahydrofolate <-> H(+) + 5-Formyltetrahydrofolate | intracellular | 2.1.2.10 | APAR_RS03870 [Apar_0751] | -
5-methyltetrahydrofolate:NAD+ oxidoreductase | H(+) + NADH(2-) + (6R)-5,10-methylenetetrahydrofolate <-> 5-methyltetrahydrofolate(2-) + NAD(+) | intracellular | 1.5.1.20 | - | -
5-Methyltetrahydrofolate:L-homocysteine S-methyltransferase | L-methionine zwitterion + (6S)-5,6,7,8-tetrahydrofolate <-> homocysteine zwitterion + 5-methyltetrahydrofolate(2-) | intracellular | 2.1.1.13, 2.1.1.14 | MetaCyc_GH57_278_MONOMER | -
Trimethylsulfonium:tetrahydrofolate N-methyltransferase | H(+) + 5-methyltetrahydrofolate(2-) + dimethyl sulfide <-> trimethylsulfonium + (6S)-5,6,7,8-tetrahydrofolate | intracellular | 2.1.1.19 | - | -
5,6,7,8-tetrahydrofolate:NADP+ oxidoreductase | 2 H(+) + 2 NADPH + folate <-> 2 NADP(+) + (6S)-5,6,7,8-tetrahydrofolate | intracellular | 1.5.1.3 | APAR_RS03255 [Apar_0631] | -
5,10-Methylenetetrahydrofolate:glycine hydroxymethyltransferase | (6R)-5,10-methylenetetrahydrofolate + H2O + glycine <-> L-serine + (6S)-5,6,7,8-tetrahydrofolate | intracellular | 2.1.2.1 | APAR_RS03870 [Apar_0751] | -
5,10-Methylenetetrahydrofolate:D-alanine 2-hydroxymethyltransferase | D-alanine zwitterion + (6R)-5,10-methylenetetrahydrofolate + H2O <-> 2-methylserine zwitterion + (6S)-5,6,7,8-tetrahydrofolate | intracellular | 2.1.2.7 | APAR_RS03870 [Apar_0751] | -
5-methyltetrahydrofolate:ferredoxin oxidoreductase | 2 H(+) + 2 reduced ferredoxin + (6R)-5,10-methylenetetrahydrofolate <-> 2 oxidized ferredoxin + 5-methyltetrahydrofolate(2-) | intracellular | 1.5.7.1 | - | -

Subsystem: One carbon pool by folate